One subsystem of Pichia pastoris (Schwebus/DTU_Biobuilders_2021), a genome-scale metabolic model of Komagataella pastoris: 71 reactions and 84 genes.

reaction | equation | compartment | EC | gene rule | PMID
GTP:RNA guanylyltransferase (DNA-directed); | Diphosphate_P2H4O7 + RNA_C10H18O13P2R2(C5H8O6PR)n -> ATP_C10H16N5O13P3 | mitochondrion | - | PAS_chr1-4_0022 or PAS_chr1-4_0359 or PAS_chr2-2_0309 or PAS_chr2-2_0104 or PAS_chr3_0157 or PAS_chr3_0244 or PAS_chr3_0707 or PAS_chr4_0344 or PAS_chr4_0906 | -
ATP:AMP phosphotransferase | ATP_C10H16N5O13P3 + AMP_C10H14N5O7P <-> 2 ADP_C10H15N5O10P2 | mitochondrion | - | PAS_chr2-1_0111 | -
GTP:RNA guanylyltransferase (DNA-directed); | Diphosphate_P2H4O7 + RNA_C10H18O13P2R2(C5H8O6PR)n -> GTP_C10H16N5O14P3 | mitochondrion | - | PAS_chr1-4_0022 or PAS_chr1-4_0359 or PAS_chr2-2_0309 or PAS_chr2-2_0104 or PAS_chr3_0157 or PAS_chr3_0244 or PAS_chr3_0707 or PAS_chr4_0344 or PAS_chr4_0906 | -
Deoxyadenosine 5'-triphosphate:DNA deoxynucleotidyltransferase | Diphosphate_P2H4O7 + DNA_C10H17O8PR2(C5H8O5PR)n -> dATP_C10H16N5O12P3 | mitochondrion | - | - | -
Deoxyguanosine 5'-triphosphate:DNA deoxynucleotidyltransferase | Diphosphate_P2H4O7 + DNA_C10H17O8PR2(C5H8O5PR)n -> dGTP_C10H16N5O13P3 | mitochondrion | - | - | -
GTP phosphohydrolase | H2O_H2O + GTP_C10H16N5O14P3 -> Orthophosphate_H3PO4 + GDP_C10H15N5O11P2 | vacuole | - | PAS_chr1-4_0644 or PAS_chr4_0219 | -
1-(5-Phospho-D-ribosyl)-5-amino-4-imidazolecarboxylate carboxy-lyase | 1-(5-Phospho-D-ribosyl)-5-amino-4-imidazolecarboxylate_C9H14N3O9P <-> CO2_CO2 + Aminoimidazole ribotide_C8H14N3O7P | cytosol | - | PAS_chr3_0085 | -
(S)-ureidoglycolate amidohydrolase (decarboxylating) | H2O_H2O + (-)-Ureidoglycolate_C3H6N2O4 <-> Glyoxylate_C2H2O3 + CO2_CO2 + 2 NH3_NH3 | cytosol | - | PAS_chr2-1_0292 | -
Spontaneous | H+_H + 5-Hydroxy-2-oxo-4-ureido-2,5-dihydro-1H-imidazole-5-carboxylate_C5H6N4O5 <-> CO2_CO2 + (R)(-)-Allantoin_C4H6N4O3 | cytosol | - | - | -
S)(+)-Allantoin racemase | (S)(+)-Allantoin_C4H6N4O3 <-> (R)(-)-Allantoin_C4H6N4O3 | cytosol | - | - | -
IMP:NAD+ oxidoreductase | H2O_H2O + NAD+_C21H28N7O14P2 + IMP_C10H13N4O8P -> NADH_C21H29N7O14P2 + H+_H + Xanthosine 5'-phosphate_C10H13N4O9P | cytosol | - | - | -
Xanthosine-5'-phosphate:L-glutamine amido-ligase (AMP-forming) | ATP_C10H16N5O13P3 + H2O_H2O + L-Glutamine_C5H10N2O3 + Xanthosine 5'-phosphate_C10H13N4O9P -> Diphosphate_P2H4O7 + AMP_C10H14N5O7P + L-Glutamate_C5H9NO4 + GMP_C10H14N5O8P | cytosol | - | PAS_chr1-3_0191 | -
AMP:diphosphate phospho-D-ribosyltransferase | 5-Phospho-alpha-D-ribose 1-diphosphate_C5H13O14P3 + Adenine_C5H5N5 <-> Diphosphate_P2H4O7 + AMP_C10H14N5O7P | cytosol | - | PAS_chr3_1138 | -
GMP:diphosphate 5-phospho-alpha-D-ribosyltransferase | 5-Phospho-alpha-D-ribose 1-diphosphate_C5H13O14P3 + Guanine_C5H5N5O <-> Diphosphate_P2H4O7 + GMP_C10H14N5O8P | cytosol | - | PAS_chr3_1138 | -
ATP:polynucleotide adenylyltransferase; | Diphosphate_P2H4O7 + RNA_C10H18O13P2R2(C5H8O6PR)n -> ATP_C10H16N5O13P3 | cytosol | - | (PAS_chr3_0942 and PAS_chr1-1_0259 and PAS_chr3_0568 and PAS_chr3_0651 and PAS_chr3_0574 and PAS_chr2-2_0431 and PAS_chr2-2_0387 and PAS_chr2-1_0125 and PAS_chr2-1_0554 and PAS_chr4_0826 and PAS_chr1-4_0324 and PAS_chr4_0925 and PAS_chr4_0697 and PAS_chr4_0302 and PAS_chr4_0239 and PAS_chr1-4_0645 and PAS_chr4_0735) or PAS_chr1-4_0359 or PAS_chr2-1_0223 or PAS_chr2-2_0434 or PAS_chr2-2_0309 or PAS_chr2-2_0104 or PAS_chr3_0157 or PAS_chr3_0244 or PAS_chr3_0244 or PAS_chr3_0707 or PAS_chr4_0344 or PAS_chr4_0906 | -
ATP:adenosine 5'-phosphotransferase | ATP_C10H16N5O13P3 + Adenosine_C10H13N5O4 <-> ADP_C10H15N5O10P2 + AMP_C10H14N5O7P | cytosol | - | PAS_chr2-2_0162 | -
2'-Deoxyadenosine 5'-diphosphate:oxidized-thioredoxin | ADP_C10H15N5O10P2 + Thioredoxin_C10H14N4O4S2R4 -> H2O_H2O + dADP_C10H15N5O9P2 + Thioredoxin disulfide_C10H12N4O4S2R4 | cytosol | - | (PAS_chr1-1_0282 and PAS_chr4_0197) or PAS_chr2-1_0209 | -
ATP:dAMP phosphotransferase | ATP_C10H16N5O13P3 + dAMP_C10H14N5O6P <-> ADP_C10H15N5O10P2 + dADP_C10H15N5O9P2 | cytosol | - | PAS_chr3_0257 | -
ATP:GDP phosphotransferase | ATP_C10H16N5O13P3 + GDP_C10H15N5O11P2 <-> ADP_C10H15N5O10P2 + GTP_C10H16N5O14P3 | cytosol | - | PAS_chr2-2_0059 or PAS_chr2-1_0769 | -
ATP:dADP phosphotransferase | ATP_C10H16N5O13P3 + dADP_C10H15N5O9P2 <-> ADP_C10H15N5O10P2 + dATP_C10H16N5O12P3 | cytosol | - | PAS_chr2-2_0059 | -
ATP:dGDP phosphotransferase | ATP_C10H16N5O13P3 + dGDP_C10H15N5O10P2 <-> ADP_C10H15N5O10P2 + dGTP_C10H16N5O13P3 | cytosol | - | PAS_chr2-2_0059 or PAS_chr2-1_0769 | -
ATP:GMP phosphotransferase | ATP_C10H16N5O13P3 + GMP_C10H14N5O8P <-> ADP_C10H15N5O10P2 + GDP_C10H15N5O11P2 | cytosol | - | PAS_chr2-2_0219 | -
ATP:dGMP phosphotransferase | ATP_C10H16N5O13P3 + dGMP_C10H14N5O7P <-> ADP_C10H15N5O10P2 + dGDP_C10H15N5O10P2 | cytosol | - | PAS_chr2-2_0219 | -
ADP:ATP adenylyltransferase | ATP_C10H16N5O13P3 + ADP_C10H15N5O10P2 -> Orthophosphate_H3PO4 + P1,P4-Bis(5'-adenosyl) tetraphosphate_C20H28N10O19P4 | cytosol | - | PAS_chr1-1_0323 | -
P1,P4-bis(5'-adenosyl)-tetraphosphate nucleotidebisphosphohydrolase | H2O_H2O + P1,P4-Bis(5'-adenosyl) tetraphosphate_C20H28N10O19P4 -> 2 ADP_C10H15N5O10P2 | cytosol | - | PAS_chr2-1_0146 | -
1-(5-Phosphoribosyl)-5-amino-4-carboxyimidazole:L-aspartate ligase | ATP_C10H16N5O13P3 + L-Aspartate_C4H7NO4 + 1-(5-Phospho-D-ribosyl)-5-amino-4-imidazolecarboxylate_C9H14N3O9P <-> ADP_C10H15N5O10P2 + Orthophosphate_H3PO4 + 1-(5'-Phosphoribosyl)-5-amino-4-(N-succinocarboxamide)-imidazole_C13H19N4O12P | cytosol | - | PAS_chr1-4_0450 | -
1-(5'-Phosphoribosyl)-5-amino-4-(N-succinocarboxamide)-imidazole | 1-(5'-Phosphoribosyl)-5-amino-4-(N-succinocarboxamide)-imidazole_C13H19N4O12P <-> Fumarate_C4H4O4 + 1-(5'-Phosphoribosyl)-5-amino-4-imidazolecarboxamide_C9H15N4O8P | cytosol | - | PAS_chr2-2_0329 | -
N6-(1,2-dicarboxyethyl)AMP AMP-lyase (fumarate-forming) | N6-(1,2-Dicarboxyethyl)-AMP_C14H18N5O11P <-> AMP_C10H14N5O7P + Fumarate_C4H4O4 | cytosol | - | PAS_chr2-2_0329 | -
AMP aminohydrolase | H2O_H2O + AMP_C10H14N5O7P -> NH3_NH3 + IMP_C10H13N4O8P | cytosol | - | PAS_c121_0009 | -
IMP 1,2-hydrolase (decyclizing) | H2O_H2O + IMP_C10H13N4O8P <-> 1-(5'-Phosphoribosyl)-5-formamido-4-imidazolecarboxamide_C10H15N4O9P | cytosol | - | PAS_chr2-1_0660 | -
Inosine 5'-monophosphate phosphohydrolase | H2O_H2O + IMP_C10H13N4O8P -> Orthophosphate_H3PO4 + Inosine_C10H12N4O5 | cytosol | - | - | -
inosine:phosphate alpha-D-ribosyltransferase | Orthophosphate_H3PO4 + Inosine_C10H12N4O5 <-> alpha-D-Ribose 1-phosphate_C5H11O8P + Hypoxanthine_C5H4N4O | cytosol | - | PAS_chr1-1_0132 | -
Adenosine:phosphate alpha-D-ribosyltransferase | Orthophosphate_H3PO4 + Adenosine_C10H13N5O4 <-> alpha-D-Ribose 1-phosphate_C5H11O8P + Adenine_C5H5N5 | cytosol | - | PAS_chr1-1_0132 | -
guanosine:orthophosphate ribosyltransferase | Orthophosphate_H3PO4 + Guanosine_C10H13N5O5 <-> alpha-D-Ribose 1-phosphate_C5H11O8P + Guanine_C5H5N5O | cytosol | - | PAS_chr1-1_0132 | -
Deoxyguanosine:orthophosphate ribosyltransferase | Orthophosphate_H3PO4 + Deoxyguanosine_C10H13N5O4 <-> Guanine_C5H5N5O + 2-Deoxy-D-ribose 1-phosphate_C5H11O7P | cytosol | - | PAS_chr1-1_0132 | -
Guanine aminohydrolase | H2O_H2O + Guanine_C5H5N5O -> NH3_NH3 + Xanthine_C5H4N4O2 | cytosol | - | PAS_chr1-4_0524 | -
xanthine:NAD+ oxidoreductase | H2O_H2O + NAD+_C21H28N7O14P2 + Xanthine_C5H4N4O2 -> NADH_C21H29N7O14P2 + H+_H + Urate_C5H4N4O3 | cytosol | - | PAS_chr2-2_0112 | -
Urate:oxygen oxidoreductase | H2O_H2O + Oxygen_O2 + Urate_C5H4N4O3 -> H2O2_H2O2 + 5-Hydroxyisourate_C5H4N4O4 | cytosol | - | PAS_chr2-2_0279 | -
5-hydroxyisourate amidohydrolase | H2O_H2O + 5-Hydroxyisourate_C5H4N4O4 -> 5-Hydroxy-2-oxo-4-ureido-2,5-dihydro-1H-imidazole-5-carboxylate_C5H6N4O5 | cytosol | - | PAS_chr1-4_0329 | -
Deoxyadenosine:orthophosphate ribosyltransferase | Orthophosphate_H3PO4 + Deoxyadenosine_C10H13N5O3 <-> Adenine_C5H5N5 + 2-Deoxy-D-ribose 1-phosphate_C5H11O7P | cytosol | - | PAS_chr1-1_0132 | -
Deoxyinosine:orthophosphate ribosyltransferase | Orthophosphate_H3PO4 + Deoxyinosine_C10H12N4O4 <-> Hypoxanthine_C5H4N4O + 2-Deoxy-D-ribose 1-phosphate_C5H11O7P | cytosol | - | PAS_chr1-1_0132 | -
hypoxanthine:NAD+ oxidoreductase | H2O_H2O + NAD+_C21H28N7O14P2 + Hypoxanthine_C5H4N4O -> NADH_C21H29N7O14P2 + H+_H + Xanthine_C5H4N4O2 | cytosol | - | PAS_chr2-2_0112 | -
Hypoxanthine:oxygen oxidoreductase | H2O_H2O + Oxygen_O2 + Hypoxanthine_C5H4N4O -> H2O2_H2O2 + Xanthine_C5H4N4O2 | cytosol | - | PAS_chr2-2_0112 | -
IMP:diphosphate phospho-D-ribosyltransferase | 5-Phospho-alpha-D-ribose 1-diphosphate_C5H13O14P3 + Hypoxanthine_C5H4N4O -> Diphosphate_P2H4O7 + IMP_C10H13N4O8P | cytosol | - | PAS_chr2-1_0681 or PAS_chr3_0887 | -
GTP:RNA guanylyltransferase (DNA-directed); | Diphosphate_P2H4O7 + RNA_C10H18O13P2R2(C5H8O6PR)n -> GTP_C10H16N5O14P3 | cytosol | - | (PAS_chr3_0942 and PAS_chr1-1_0259 and PAS_chr3_0568 and PAS_chr3_0651 and PAS_chr3_0574 and PAS_chr2-2_0431 and PAS_chr2-2_0387 and PAS_chr2-1_0125 and PAS_chr2-1_0554 and PAS_chr4_0826 and PAS_chr1-4_0324 and PAS_chr4_0925 and PAS_chr4_0697 and PAS_chr4_0302 and PAS_chr4_0239 and PAS_chr1-4_0645 and PAS_chr4_0735) or PAS_chr1-4_0359 or PAS_chr2-1_0223 or PAS_chr2-2_0309 or PAS_chr3_0157 or PAS_chr3_0707 or PAS_chr4_0344 or PAS_chr4_0906 | -
GTP diphosphohydrolase (diphosphate-forming); | H2O_H2O + GTP_C10H16N5O14P3 -> Diphosphate_P2H4O7 + GMP_C10H14N5O8P | cytosol | - | PAS_chr3_1255 | -
Deoxyadenosine 5'-triphosphate:DNA deoxynucleotidyltransferase | Diphosphate_P2H4O7 + DNA_C10H17O8PR2(C5H8O5PR)n -> dATP_C10H16N5O12P3 | cytosol | - | (PAS_chr3_0765 and PAS_chr3_0703 and PAS_chr2-1_0868 and PAS_chr2-1_0163 and PAS_chr2-1_0100 and PAS_chr2-1_0697 and PAS_chr2-2_0349 and PAS_chr1-4_0703 and PAS_chr4_0229 and PAS_chr1-3_0083) or PAS_chr2-1_0395 or PAS_chr2-1_0500 or PAS_chr4_0323 | -
Deoxyguanosine 5'-triphosphate:DNA deoxynucleotidyltransferase | Diphosphate_P2H4O7 + DNA_C10H17O8PR2(C5H8O5PR)n -> dGTP_C10H16N5O13P3 | cytosol | - | (PAS_chr3_0765 and PAS_chr3_0703 and PAS_chr2-1_0868 and PAS_chr2-1_0163 and PAS_chr2-1_0100 and PAS_chr2-1_0697 and PAS_chr2-2_0349 and PAS_chr1-4_0703 and PAS_chr4_0229 and PAS_chr1-3_0083) or PAS_chr2-1_0395 or PAS_chr2-1_0500 or PAS_chr4_0323 | -
2'-Deoxyguanosine 5'-triphosphate diphosphohydrolase | H2O_H2O + dGTP_C10H16N5O13P3 -> Diphosphate_P2H4O7 + dGMP_C10H14N5O7P | cytosol | - | PAS_chr3_1255 | -
ATP diphosphate-lyase (cyclizing; 3',5'-cyclic-AMP-forming) | ATP_C10H16N5O13P3 <-> Diphosphate_P2H4O7 + 3',5'-Cyclic AMP_C10H12N5O6P | cytosol | - | PAS_chr1-4_0566 or PAS_chr4_0356 | -
adenosine 3',5'-phosphate 5'-nucleotidohydrolase | H2O_H2O + 3',5'-Cyclic AMP_C10H12N5O6P -> AMP_C10H14N5O7P | cytosol | - | PAS_FragB_0008 or PAS_chr1-4_0566 | -
2'-Deoxyguanosine 5'-monophosphate phosphohydrolase | H2O_H2O + dGMP_C10H14N5O7P <-> Orthophosphate_H3PO4 + Deoxyguanosine_C10H13N5O4 | cytosol | - | - | -
Guanosine 5'-monophosphate phosphohydrolase | H2O_H2O + GMP_C10H14N5O8P -> Orthophosphate_H3PO4 + Guanosine_C10H13N5O5 | cytosol | - | - | -
GTP phosphohydrolase | H2O_H2O + GTP_C10H16N5O14P3 -> Orthophosphate_H3PO4 + GDP_C10H15N5O11P2 | cytosol | - | PAS_chr1-4_0015 | -
2'-Deoxyguanosine 5'-diphosphate:oxidized-thioredoxin | GDP_C10H15N5O11P2 + Thioredoxin_C10H14N4O4S2R4 -> H2O_H2O + Thioredoxin disulfide_C10H12N4O4S2R4 + dGDP_C10H15N5O10P2 | cytosol | - | (PAS_chr1-1_0282 and PAS_chr4_0197) or PAS_chr2-1_0209 | -
2'-Deoxyadenosine 5'-monophosphate phosphohydrolase | H2O_H2O + dAMP_C10H14N5O6P -> Orthophosphate_H3PO4 + Deoxyadenosine_C10H13N5O3 | cytosol | - | - | -
Deoxyadenosine aminohydrolase | Deoxyadenosine_C10H13N5O3 -> NH3_NH3 + Deoxyinosine_C10H12N4O4 | cytosol | - | - | -
Guanosine 3',5'-cyclic phosphate 5'-nucleotidohydrolase | H2O_H2O + 3',5'-Cyclic GMP_C10H12N5O7P -> GMP_C10H14N5O8P | cytosol | - | - | -
(S)(+)-Allantoin amidohydrolase | H2O_H2O + (S)(+)-Allantoin_C4H6N4O3 <-> Allantoate_C4H8N4O4 | cytosol | - | PAS_chr1-3_0023 | -
Allantoate amidinohydrolase | H2O_H2O + Allantoate_C4H8N4O4 -> Urea_CH4N2O + (-)-Ureidoglycolate_C3H6N2O4 | cytosol | - | PAS_chr2-1_0749 | -
ADP-ribose ribophosphohydrolase | H2O_H2O + ADP-ribose_C15H23N5O14P2 -> AMP_C10H14N5O7P + D-Ribose 5-phosphate_C5H11O8P | cytosol | - | PAS_chr2-1_0760 | -
GDP phosphohydrolase | H2O_H2O + GDP_C10H15N5O11P2 -> Orthophosphate_H3PO4 + GMP_C10H14N5O8P | cytosol | - | PAS_chr1-1_0063 or PAS_chr2-2_0017 | -
3'-phosphoadenylyl-sulfate sulfohydrolase; | H2O_H2O + 3'-Phosphoadenylyl sulfate_C10H15N5O13P2S -> Sulfate_H2SO4 + Adenosine 3',5'-bisphosphate_C10H15N5O10P2 | cytosol | - | - | -
5'-Phosphoribosylformylglycinamide:L-glutamine amido-ligase | ATP_C10H16N5O13P3 + H2O_H2O + L-Glutamine_C5H10N2O3 + 5'-Phosphoribosyl-N-formylglycinamide_C8H15N2O9P -> ADP_C10H15N5O10P2 + Orthophosphate_H3PO4 + L-Glutamate_C5H9NO4 + 2-(Formamido)-N1-(5'-phosphoribosyl)acetamidine_C8H16N3O8P | cytosol | - | PAS_chr1-4_0551 | -
2-(Formamido)-N1-(5-phosphoribosyl)acetamidine cyclo-ligase | ATP_C10H16N5O13P3 + 2-(Formamido)-N1-(5'-phosphoribosyl)acetamidine_C8H16N3O8P -> ADP_C10H15N5O10P2 + Orthophosphate_H3PO4 + Aminoimidazole ribotide_C8H14N3O7P | cytosol | - | PAS_chr2-1_0121 or PAS_chr3_0770 | -
GTP diphosphate-lyase (cyclizing; 3',5'-cyclic-GMP-forming) | GTP_C10H16N5O14P3 -> Diphosphate_P2H4O7 + 3',5'-Cyclic GMP_C10H12N5O7P | cytosol | - | PAS_chr4_0356 | -
IMP:L-aspartate ligase (GDP-forming) | L-Aspartate_C4H7NO4 + IMP_C10H13N4O8P + GTP_C10H16N5O14P3 -> Orthophosphate_H3PO4 + GDP_C10H15N5O11P2 + N6-(1,2-Dicarboxyethyl)-AMP_C14H18N5O11P | cytosol | - | PAS_chr4_0613 | -
10-Formyltetrahydrofolate:5'-phosphoribosyl-5-amino-4- | 10-Formyltetrahydrofolate_C20H23N7O7 + 1-(5'-Phosphoribosyl)-5-amino-4-imidazolecarboxamide_C9H15N4O8P -> Tetrahydrofolate_C19H23N7O6 + 1-(5'-Phosphoribosyl)-5-formamido-4-imidazolecarboxamide_C10H15N4O9P | cytosol | - | PAS_chr2-1_0660 | -
ATP:adenylylsulfate 3'-phosphotransferase | ATP_C10H16N5O13P3 + Adenylyl sulfate_C10H14N5O10PS -> ADP_C10H15N5O10P2 + 3'-Phosphoadenylyl sulfate_C10H15N5O13P2S | cytosol | - | PAS_chr3_0667 | -
5-Phospho-D-ribosylamine:glycine ligase (ADP-forming) | ATP_C10H16N5O13P3 + 5-Phosphoribosylamine_C5H12NO7P + Glycine_C2H5NO2 -> ADP_C10H15N5O10P2 + Orthophosphate_H3PO4 + 5'-Phosphoribosylglycinamide_C7H15N2O8P | cytosol | - | - | -
10-Formyltetrahydrofolate:5'-phosphoribosylglycinamide | 10-Formyltetrahydrofolate_C20H23N7O7 + 5'-Phosphoribosylglycinamide_C7H15N2O8P -> Tetrahydrofolate_C19H23N7O6 + 5'-Phosphoribosyl-N-formylglycinamide_C8H15N2O9P | cytosol | - | - | -

Subsystem: Purine metabolism